1163739.3 (emmamglass/PATHGENN): Drug metabolism - cytochrome P450
Organism: Helicobacter pylori Shi417
3 reactions and 1 gene.
The model file names no subsystems; reactions are grouped by the subsystem or pathway that their identifiers have in BiGG, VMH, KEGG or MetaCyc, so a group may be only a fragment of its pathway.
The model names genes by KEGG entries, such as hya:HY04AAS1_1631. These are probably homologs, not this organism's own genes.

1. 2-phenyl-1,3-propanediol monocarbamate:NAD+ oxidoreductase (rxn11834_c), EC 1.1.1.1
   2-Phenyl-1,3-propanediol monocarbamate + NAD ⇌ 3-Carbamoyl-2-phenylpropionaldehyde + NADH + H+  (cytosol)
   Genes: hya:HY04AAS1_1631

2. 4-hydroxy-5-phenyltetrahydro-1,3-oxazin-2-one:NAD+ oxidoreductase (rxn11838_c), EC 1.1.1.1
   4-Hydroxy-5-phenyltetrahydro-1,3-oxazin-2-one + NAD → 5-Phenyl-1,3-oxazinane-2,4-dione + NADH + H+  (cytosol)
   Genes: hya:HY04AAS1_1631

3. alcophosphamide:NAD+ oxidoreductase (rxn11809_c), EC 1.1.1.1
   Aldophosphamide + NADH + H+ ⇌ Alcophosphamide + NAD  (cytosol)
   Genes: hya:HY04AAS1_1631